# Cardiolipin Biosynthesis CL(i-12:0/i-15:0/i-18:0/a-25:0)[rac] (SMP0433860)

Organism: Homo sapiens
Category: Metabolite Pathway / Metabolic

## Summary
Cardiolipin (CL) is an important component of the inner mitochondrial membrane where it constitutes about 20% of the total lipid composition. It is essential for the optimal function of numerous enzymes that are involved in mitochondrial energy metabolism (Wikipedia). Cardiolipin biosynthesis occurs mainly in the mitochondria, but there also exists an alternative synthesis route for CDP-diacylglycerol that takes place in the endoplasmic reticulum. This second route may supplement this pathway. All membrane-localized enzymes are coloured dark green in the image. First, dihydroxyacetone phosphate (or glycerone phosphate) from glycolysis is used by the cytosolic enzyme glycerol-3-phosphate dehydrogenase [NAD(+)] to synthesize sn-glycerol 3-phosphate. Second, the mitochondrial outer membrane enzyme glycerol-3-phosphate acyltransferase esterifies an acyl-group to the sn-1 position of sn-glycerol 3-phosphate to form 1-acyl-sn-glycerol 3-phosphate (lysophosphatidic acid or LPA). Third, the enzyme 1-acyl-sn-glycerol-3-phosphate acyltransferase converts LPA into phosphatidic acid (PA or 1,2-diacyl-sn-glycerol 3-phosphate) by esterifying an acyl-group to the sn-2 position of the glycerol backbone. PA is then transferred to the inner mitochondrial membrane to continue cardiolipin synthesis. Fourth, magnesium-dependent phosphatidate cytidylyltransferase catalyzes the conversion of PA into CDP-diacylglycerol. Fifth, CDP-diacylglycerol--glycerol-3-phosphate 3-phosphatidyltransferase synthesizes phosphatidylglycerophosphate (PGP). Sixth, phosphatidylglycerophosphatase and protein-tyrosine phosphatase dephosphorylates PGP to form phosphatidylglycerol (PG). Last, cardiolipin synthase catalyzes the synthesis of cardiolipin by transferring a phosphatidyl group from a second CDP-diacylglycerol to PG. It requires a divalent metal cation cofactor.

## Reactions among these elements
1. Dihydroxyacetone phosphate + NADH => Glycerol 3-phosphate + NAD; catalyst: Glycerol-3-phosphate dehydrogenase [NAD(+)], cytoplasmic (GPD1)
2. Isododecanoyl-CoA + Glycerol 3-phosphate => Coenzyme A + LysoPA(i-12:0/0:0); catalyst: Glycerol-3-phosphate acyltransferase (GPAM)
3. LysoPA(i-12:0/0:0) + Isopentadecanoyl-CoA => PA(i-12:0/i-15:0) + Coenzyme A; catalyst: 1-Acyl-sn-glycerol-3-phosphate acyltransferase epsilon (AGPAT5)
4. Cytidine triphosphate + PA(i-12:0/i-15:0) => Pyrophosphate + CDP-DG(i-12:0/i-15:0); catalyst: Phosphatidate cytidylyltransferase 2 (CDS2)
5. CDP-DG(i-12:0/i-15:0) + Glycerol 3-phosphate => PGP(i-12:0/i-15:0) + Cytidine monophosphate; catalyst: CDP-diacylglycerol--glycerol-3-phosphate 3-phosphatidyltransferase, mitochondrial (PGS1)

## Proteins
Glycerol-3-phosphate dehydrogenase [NAD(+)], cytoplasmic (GPD1, P21695); 1-Acyl-sn-glycerol-3-phosphate acyltransferase epsilon (AGPAT5, Q9NUQ2); Phosphatidate cytidylyltransferase 2 (CDS2, O95674); CDP-diacylglycerol--glycerol-3-phosphate 3-phosphatidyltransferase, mitochondrial (PGS1, Q32NB8); Phosphatidylglycerophosphatase and protein-tyrosine phosphatase 1 (PTPMT1, Q8WUK0); Cardiolipin synthase (CRLS1, Q9UJA2); Glycerol-3-phosphate acyltransferase

## Genes in the diagram
GPAM

## Metabolites
CDP-DG(i-12:0/i-15:0); CDP-DG(i-18:0/a-25:0); Coenzyme A; Cytidine monophosphate; Cytidine triphosphate; Dihydroxyacetone phosphate; Glycerol 3-phosphate; Hydrogen Ion; Isododecanoyl-CoA; Isopentadecanoyl-CoA; LysoPA(i-12:0/0:0); NAD; NADH; PA(i-12:0/i-15:0); PG(16:0/16:0); PGP(i-12:0/i-15:0); Phosphate; Pyrophosphate; Water

## References
PMID 16678169, PMID 21173190, PMID 22409430, PMID 16460752, PMID 24549054, PMID 7772607, PMID 14702039, PMID 17974005